One subsystem of azospira_genomic (mishakula-group/community_sampling), a genome-scale metabolic model of an organism or community that the file does not name: 37 reactions and 65 genes.
The model file names no subsystems; reactions are grouped by the subsystem or pathway that their identifiers have in BiGG, VMH, KEGG or MetaCyc, so a group may be only a fragment of its pathway.

reaction | equation | compartment | EC | gene rule | PMID
(2S,3R)-3-hydroxybutane-1,2,3-tricarboxylate pyruvate-lyase (succinate-forming) | Methylisocitrate0 [agri_c] + 0.01 agri_rxn00289_agri_c0_agri_c upper bound [fraction_reaction] <=> 0.01 agri_rxn00289_agri_c0_agri_c lower bound [fraction_reaction] + Pyruvate0 [agri_c] + Succinate0 [agri_c] | several | 4.1.3.30 | agri_NZ_CP026363_1_677206_678048 | -
(R)-Methylmalonyl-CoA CoA-carbonylmutase | L-methylmalonyl-CoA0 [agri_c] + 0.01 agri_rxn00602_agri_c0_agri_c upper bound [fraction_reaction] <=> 0.01 agri_rxn00602_agri_c0_agri_c lower bound [fraction_reaction] + Succinyl-CoA0 [agri_c] | several | 5.4.99.2 | agri_NZ_CP026363_1_3220157_3218094 or agri_NZ_CP026363_1_3222238_3220385 | -
ATP:glycerol 3-phosphotransferase | Glycerol0 [agri_c] + 0.01 agri_rxn00615_agri_c0_agri_c upper bound [fraction_reaction] + ATP0 [agri_c] => H+0 [agri_c] + ADP0 [agri_c] + Glycerol-3-phosphate0 [agri_c] | several | 2.7.1.30 | agri_NZ_CP026363_1_1271247_1272722 | -
sn-Glycerol-3-phosphate:NADP+ 2-oxidoreductase | 0.01 agri_rxn00612_agri_c0_agri_c lower bound [fraction_reaction] + H+0 [agri_c] + NADPH0 [agri_c] + Glycerone-phosphate0 [agri_c] => NADP0 [agri_c] + Glycerol-3-phosphate0 [agri_c] | several | 1.1.1.94 | agri_NZ_CP026363_1_3446143_3445133 | -
Acetaldehyde:NADP+ oxidoreductase | 0.01 agri_rxn00507_agri_c0_agri_c upper bound [fraction_reaction] + H2O0 [agri_c] + NADP0 [agri_c] + Acetaldehyde0 [agri_c] => 2 H+0 [agri_c] + NADPH0 [agri_c] + Acetate0 [agri_c] | several | 1.2.1.4 | agri_NZ_CP026363_1_1307918_1309393 or agri_NZ_CP026363_1_1496084_1494684 or agri_NZ_CP026363_1_1632540_1633955 or agri_NZ_CP026363_1_1675019_1676482 or agri_NZ_CP026363_1_1739314_1740729 or agri_NZ_CP026363_1_3147597_3146161 or agri_NZ_CP026363_1_3783971_3782724 or agri_NZ_CP026363_1_4363170_4361755 or agri_NZ_CP026363_1_689563_690984 or agri_NZ_CP026363_1_814504_812999 or agri_NZ_CP026363_1_821965_823377 | -
Acetoacetyl-CoA:acetate CoA-transferase | 0.01 agri_rxn00990_agri_c0_agri_c upper bound [fraction_reaction] + Acetate0 [agri_c] + Acetoacetyl-CoA0 [agri_c] <=> 0.01 agri_rxn00990_agri_c0_agri_c lower bound [fraction_reaction] + Acetyl-CoA0 [agri_c] + Acetoacetate0 [agri_c] | several | 2.8.3.1, 2.8.3.8 | agri_NZ_CP026363_1_1345534_1344905 and (agri_NZ_CP026363_1_1346274_1345585 or agri_NZ_CP026363_1_3786943_3786269) | -
glycerol:NAD+ 2-oxidoreductase | 0.01 agri_rxn00762_agri_c0_agri_c upper bound [fraction_reaction] + NAD0 [agri_c] + Glycerol0 [agri_c] <=> 0.01 agri_rxn00762_agri_c0_agri_c lower bound [fraction_reaction] + H+0 [agri_c] + NADH0 [agri_c] + Glycerone0 [agri_c] | several | 1.1.1.6 | agri_NZ_CP026363_1_1623074_1621926 or agri_NZ_CP026363_1_3945251_3944097 or agri_NZ_CP026363_1_4365685_4364585 | -
Glycerol:NAD+ oxidoreductase | 0.01 agri_rxn00763_agri_c0_agri_c upper bound [fraction_reaction] + NAD0 [agri_c] + Glycerol0 [agri_c] <=> D-Glyceraldehyde0 [agri_c] + 0.01 agri_rxn00763_agri_c0_agri_c lower bound [fraction_reaction] + H+0 [agri_c] + NADH0 [agri_c] | several | 1.1.1.1 | agri_NZ_CP026363_1_1623339_1624352 or agri_NZ_CP026363_1_1991357_1992178 | -
D-Glycerate:NADP+ 2-oxidoreductase | 0.01 agri_rxn01013_agri_c0_agri_c upper bound [fraction_reaction] + NADP0 [agri_c] + Glycerate0 [agri_c] <=> 0.01 agri_rxn01013_agri_c0_agri_c lower bound [fraction_reaction] + H+0 [agri_c] + NADPH0 [agri_c] + Hydroxypyruvate0 [agri_c] | several | 1.1.1.81 | agri_NZ_CP026363_1_1513794_1514726 | -
Phenylacetaldehyde:NAD+ oxidoreductase | 0.01 agri_rxn01840_agri_c0_agri_c upper bound [fraction_reaction] + H2O0 [agri_c] + NAD0 [agri_c] + alpha-Tolualdehyde0 [agri_c] <=> PACT0 [agri_c] + 0.01 agri_rxn01840_agri_c0_agri_c lower bound [fraction_reaction] + H+0 [agri_c] + NADH0 [agri_c] | several | 1.2.1.5 | agri_NZ_CP026363_1_1307918_1309393 or agri_NZ_CP026363_1_1496084_1494684 or agri_NZ_CP026363_1_1632540_1633955 or agri_NZ_CP026363_1_1675019_1676464 or agri_NZ_CP026363_1_1739464_1740732 or agri_NZ_CP026363_1_2830458_2831888 or agri_NZ_CP026363_1_3147597_3146161 or agri_NZ_CP026363_1_3784130_3782721 or agri_NZ_CP026363_1_3946771_3945323 or agri_NZ_CP026363_1_4363170_4361755 or agri_NZ_CP026363_1_5173872_5172328 or agri_NZ_CP026363_1_689563_690984 or agri_NZ_CP026363_1_814504_812999 or agri_NZ_CP026363_1_821965_823377 | -
R04049 | 2-Deoxy-D-gluconate0 [agri_c] + 0.01 agri_rxn02842_agri_c0_agri_c upper bound [fraction_reaction] + NAD0 [agri_c] <=> 3-Dehydro-2-deoxy-D-gluconate0 [agri_c] + 0.01 agri_rxn02842_agri_c0_agri_c lower bound [fraction_reaction] + H+0 [agri_c] + NADH0 [agri_c] | several | 1.1.1.125 | agri_NZ_CP026363_1_2799019_2799765 | -
(S)-3-hydroxyacyl-CoA:NAD+ oxidoreductase | 0.01 agri_rxn04750_agri_c0_agri_c lower bound [fraction_reaction] + H+0 [agri_c] + NADH0 [agri_c] + 3-Oxoadipyl-CoA0 [agri_c] => (3S)-3-Hydroxyadipyl-CoA0 [agri_c] + NAD0 [agri_c] | several | 1.1.1.35 | agri_NZ_CP026363_1_1293933_1294778 or agri_NZ_CP026363_1_1406499_1408904 or agri_NZ_CP026363_1_4684582_4683728 or agri_NZ_CP026363_1_958901_959743 | -
(R)-Malate:NAD+ oxidoreductase (decarboxylating) | D-Malate0 [agri_c] + 0.01 agri_rxn00160_agri_c0_agri_c upper bound [fraction_reaction] + NAD0 [agri_c] => CO20 [agri_c] + Pyruvate0 [agri_c] + NADH0 [agri_c] | several | 1.1.1.83 | agri_NZ_CP026363_1_1637678_1638739 or agri_NZ_CP026363_1_820864_821916 | -
5,6,7,8-tetrahydropteridine:NAD+ oxidoreductase | Tetrahydropteridine0 [agri_c] + 0.01 agri_rxn05087_agri_c0_agri_c upper bound [fraction_reaction] + NAD0 [agri_c] <=> Dihydropteridine0 [agri_c] + 0.01 agri_rxn05087_agri_c0_agri_c lower bound [fraction_reaction] + H+0 [agri_c] + NADH0 [agri_c] | several | 1.5.1.34 | agri_NZ_CP026363_1_4697156_4695945 | -
5,6,7,8-tetrahydropteridine:NADP+ oxidoreductase | 0.01 agri_rxn05088_agri_c0_agri_c upper bound [fraction_reaction] + NADP0 [agri_c] + Tetrahydropteridine0 [agri_c] <=> 0.01 agri_rxn05088_agri_c0_agri_c lower bound [fraction_reaction] + H+0 [agri_c] + NADPH0 [agri_c] + Dihydropteridine0 [agri_c] | several | 1.5.1.34 | agri_NZ_CP026363_1_4697156_4695945 | -
Acetaldehyde:NAD+ oxidoreductase | Acetaldehyde0 [agri_c] + 0.01 agri_rxn00506_agri_c0_agri_c upper bound [fraction_reaction] + H2O0 [agri_c] + NAD0 [agri_c] => 2 H+0 [agri_c] + NADH0 [agri_c] + Acetate0 [agri_c] | several | 1.2.1.5 | agri_NZ_CP026363_1_1307918_1309393 or agri_NZ_CP026363_1_1495961_1494636 or agri_NZ_CP026363_1_1632540_1633955 or agri_NZ_CP026363_1_1675019_1676464 or agri_NZ_CP026363_1_1739314_1740729 or agri_NZ_CP026363_1_2830458_2831888 or agri_NZ_CP026363_1_3147597_3146161 or agri_NZ_CP026363_1_3783971_3782724 or agri_NZ_CP026363_1_4363158_4361761 or agri_NZ_CP026363_1_5173872_5172328 or agri_NZ_CP026363_1_689563_690984 or agri_NZ_CP026363_1_814504_812999 or agri_NZ_CP026363_1_821965_823377 | -
(S)-lactaldehyde:NAD+ oxidoreductase | L-Lactaldehyde0 [agri_c] + 0.01 agri_rxn01053_agri_c0_agri_c upper bound [fraction_reaction] + H2O0 [agri_c] + NAD0 [agri_c] => 2 H+0 [agri_c] + NADH0 [agri_c] + L-Lactate0 [agri_c] | several | 1.2.1.21 | agri_NZ_CP026363_1_1307918_1309393 or agri_NZ_CP026363_1_1496084_1494684 or agri_NZ_CP026363_1_1632540_1633955 or agri_NZ_CP026363_1_1675019_1676464 or agri_NZ_CP026363_1_3147594_3146161 or agri_NZ_CP026363_1_3784130_3782721 or agri_NZ_CP026363_1_4363170_4361755 or agri_NZ_CP026363_1_5173872_5172328 or agri_NZ_CP026363_1_689557_690981 or agri_NZ_CP026363_1_814504_812999 or agri_NZ_CP026363_1_821920_823371 | -
alpha-D-Glucose 1-phosphate 1,6-phosphomutase | 0.01 agri_rxn00704_agri_c0_agri_c upper bound [fraction_reaction] + Glucose-1-phosphate0 [agri_c] <=> 0.01 agri_rxn00704_agri_c0_agri_c lower bound [fraction_reaction] + D-glucose-6-phosphate0 [agri_c] | several | 5.4.2.2, 2.7.5.1 | agri_NZ_CP026363_1_4136379_4137932 | -
ATP:D-xylulose 5-phosphotransferase | D-Lyxulose0 [agri_c] + 0.01 agri_rxn01199_agri_c0_agri_c upper bound [fraction_reaction] + ATP0 [agri_c] => H+0 [agri_c] + ADP0 [agri_c] + D-Xylulose5-phosphate0 [agri_c] | several | 2.7.1.17 | agri_NZ_CP026363_1_3164149_3165672 | -
ATP:D-Gluconate 6-phosphotransferase | 0.01 agri_rxn01275_agri_c0_agri_c upper bound [fraction_reaction] + ATP0 [agri_c] + GLCN0 [agri_c] => 6-Phospho-D-gluconate0 [agri_c] + H+0 [agri_c] + ADP0 [agri_c] | several | 2.7.1.12 | agri_NZ_CP026363_1_3164149_3165672 | -
D-mannose 6-phosphate 1,6-phosphomutase | 0.01 agri_rxn01329_agri_c0_agri_c upper bound [fraction_reaction] + D-mannose-6-phosphate0 [agri_c] <=> D-Mannose1-phosphate0 [agri_c] + 0.01 agri_rxn01329_agri_c0_agri_c lower bound [fraction_reaction] | several | 5.4.2.8, 2.7.5.7 | agri_NZ_CP026363_1_4136265_4137980 | -
2-deoxy-D-ribose 1-phosphate 1,5-phosphomutase | 0.01 agri_rxn01986_agri_c0_agri_c upper bound [fraction_reaction] + deoxyribose-1-phosphate0 [agri_c] <=> 0.01 agri_rxn01986_agri_c0_agri_c lower bound [fraction_reaction] + deoxyribose-5-phosphate0 [agri_c] | several | 5.4.2.7, 2.7.5.6 | agri_NZ_CP026363_1_3512027_3510861 | -
2-deoxy-D-ribose-5-phosphate acetaldehyde-lyase (D-glyceraldehyde-3-phosphate-forming) | deoxyribose-5-phosphate0 [agri_c] + 0.01 agri_rxn00784_agri_c0_agri_c upper bound [fraction_reaction] <=> 0.01 agri_rxn00784_agri_c0_agri_c lower bound [fraction_reaction] + Acetaldehyde0 [agri_c] + Glyceraldehyde3-phosphate0 [agri_c] | several | 4.1.2.4 | agri_NZ_CP026363_1_3841117_3840464 | -
D-tagatose 1,6-bisphosphate D-glyceraldehyde-3-phosphate-lyase (glycerone-phosphate-forming) | D-Tagatose 1,6-biphosphate0 [agri_c] + 0.01 agri_rxn00787_agri_c0_agri_c upper bound [fraction_reaction] <=> 0.01 agri_rxn00787_agri_c0_agri_c lower bound [fraction_reaction] + Glycerone-phosphate0 [agri_c] + Glyceraldehyde3-phosphate0 [agri_c] | several | 4.1.2.40 | agri_NZ_CP026363_1_974179_975030 | -
Glycerone phosphate phosphohydrolase | 0.01 agri_rxn00743_agri_c0_agri_c upper bound [fraction_reaction] + H2O0 [agri_c] + Glycerone-phosphate0 [agri_c] => Glycerone0 [agri_c] + Phosphate0 [agri_c] | several | 3.1.3.1 | agri_NZ_CP026363_1_1257844_1259193 or agri_NZ_CP026363_1_1434266_1433400 | -
Methylmalonyl-CoA epimerase | 0.01 agri_rxn01996_agri_c0_agri_c upper bound [fraction_reaction] + L-methylmalonyl-CoA0 [agri_c] <=> 0.01 agri_rxn01996_agri_c0_agri_c lower bound [fraction_reaction] + D-methylmalonyl-CoA0 [agri_c] | several | 5.1.99.1 | - | -
ATP:D-tagatose-6-phosphate 1-phosphotransferase | D-Tagatose 6-phosphate0 [agri_c] + 0.01 agri_rxn02314_agri_c0_agri_c upper bound [fraction_reaction] + ATP0 [agri_c] => H+0 [agri_c] + ADP0 [agri_c] + D-Tagatose 1,6-biphosphate0 [agri_c] | several | 2.7.1.11 | agri_NZ_CP026363_1_111588_110689 or agri_NZ_CP026363_1_4517088_4516132 | -
(2S,3R)-3-Hydroxybutane-1,2,3-tricarboxylate hydro-lyase | 0.01 agri_rxn03061_agri_c0_agri_c upper bound [fraction_reaction] + Methylisocitrate0 [agri_c] <=> 0.01 agri_rxn03061_agri_c0_agri_c lower bound [fraction_reaction] + H2O0 [agri_c] + cis-2-Methylaconitate0 [agri_c] | several | 4.2.1.99 | agri_NZ_CP026363_1_2004794_2002083 | -
2-Hydroxybutane-1,2,3-tricarboxylate hydro-lyase | 0.01 agri_rxn03060_agri_c0_agri_c upper bound [fraction_reaction] + 2-Methylcitrate0 [agri_c] <=> cis-2-Methylaconitate0 [agri_c] + 0.01 agri_rxn03060_agri_c0_agri_c lower bound [fraction_reaction] + H2O0 [agri_c] | several | 4.2.1.79 | agri_NZ_CP026363_1_675726_677138 | -
D-glucosamine-6-phosphate aminohydrolase (ketol isomerizing) | D-Glucosamine phosphate0 [agri_c] + 0.01 agri_rxn00552_agri_c0_agri_c upper bound [fraction_reaction] + H2O0 [agri_c] => NH30 [agri_c] + D-fructose-6-phosphate0 [agri_c] | several | 3.5.99.6, 5.3.1.10 | agri_NZ_CP026363_1_1747840_1748562 | -
propanoyl-CoA:oxaloacetate C-propanoyltransferase (thioester-hydrolysing, 1-carboxyethyl-forming) | 0.01 agri_rxn00679_agri_c0_agri_c lower bound [fraction_reaction] + H2O0 [agri_c] + Oxaloacetate0 [agri_c] + Propionyl-CoA0 [agri_c] => 2-Methylcitrate0 [agri_c] + H+0 [agri_c] + CoA0 [agri_c] | several | 2.3.3.5, 4.1.3.31 | agri_NZ_CP026363_1_4500042_4498981 or agri_NZ_CP026363_1_63433_62372 or agri_NZ_CP026363_1_674601_675671 | -
Uridine ribohydrolase | 0.01 agri_rxn00797_agri_c0_agri_c upper bound [fraction_reaction] + H2O0 [agri_c] + Uridine0 [agri_c] <=> D-Ribose0 [agri_c] + 0.01 agri_rxn00797_agri_c0_agri_c lower bound [fraction_reaction] + Uracil0 [agri_c] | several | 3.2.2.3 | agri_NZ_CP026363_1_4325422_4324496 or agri_NZ_CP026363_1_772050_772976 | -
Adenosine ribohydrolase | 0.01 agri_rxn00927_agri_c0_agri_c upper bound [fraction_reaction] + H2O0 [agri_c] + Adenosine0 [agri_c] => Adenine0 [agri_c] + D-Ribose0 [agri_c] | several | 3.2.2.1 | agri_NZ_CP026363_1_4325422_4324496 | -
N-Acetyl-D-glucosamine-6-phosphate amidohydrolase | 0.01 agri_rxn01484_agri_c0_agri_c upper bound [fraction_reaction] + H2O0 [agri_c] + N-Acetyl-D-glucosamine 6-phosphate0 [agri_c] => Acetate0 [agri_c] + D-Glucosamine phosphate0 [agri_c] | several | 3.5.1.25, 3.5.1.80 | agri_NZ_CP026363_1_1789141_1790265 | -
N-acetylmuramate 6-phosphate hydro-lyase (N-acetyl-D-glucosamine 6-phosphate forming) | MurNAc 6-phosphate0 [agri_c] + 0.01 agri_rxn08044_agri_c0_agri_c upper bound [fraction_reaction] + H2O0 [agri_c] => H+0 [agri_c] + D-Lactate0 [agri_c] + N-Acetyl-D-glucosamine 6-phosphate0 [agri_c] | several | 4.2.1.126 | agri_NZ_CP026363_1_1564386_1565258 or agri_NZ_CP026363_1_4558892_4558002 | -
oxalyl-CoA carboxy-lyase (formyl-CoA-forming) | H+0 [oryzae_c] + Oxalyl-CoA0 [oryzae_c] + 0.01 oryzae_OXCDC_oryzae_c upper bound [fraction_reaction] => CO20 [oryzae_c] + Formyl-CoA0 [oryzae_c] | several | 4.1.1.8 | - | -
formyl-CoA:oxalate CoA-transferase | Oxalate0 [oryzae_c] + Formyl-CoA0 [oryzae_c] + 0.01 oryzae_FORCT_oryzae_c upper bound [fraction_reaction] <=> Formate0 [oryzae_c] + Oxalyl-CoA0 [oryzae_c] + 0.01 oryzae_FORCT_oryzae_c lower bound [fraction_reaction] | several | 2.8.3.16 | - | -

Subsystem: Alternate Carbon Metabolism